Nicotinate and nicotinamide metabolism in Paracoccus yeei
Subsystem of 147645.106 (emmamglass/ProbioticsAndWomensHealth), a genome-scale metabolic model of Paracoccus yeei. It holds 22 reactions and 31 genes.
The model file names no subsystems; reactions are grouped by the subsystem or pathway that their identifiers have in BiGG, VMH, KEGG or MetaCyc, so a group may be only a fragment of its pathway.
The model names genes by KEGG entries, such as paut:Pdca_36590. These are probably homologs, not this organism's own genes.

1. 2,3-Dimethylmalate pyruvate-lyase (rxn00987_c), EC 4.1.3.32
   2,3-Dimethylmalate ⇌ Pyruvate + Propionate  (cytosol)
   Genes: paut:Pdca_36590

2. Nad(P)(+) Transhydrogenase (B-Specific) (rxn32580_c), EC 1.6.1.1, 1.6.1.2, 1.6.1.3
   NAD + NADPH ⇌ NADH + NADP  (cytosol)
   Genes: pye:A6J80_03875 or pye:A6J80_03870

3. Rxnbwi-19.X (rxn38696_c), EC 2.7.1.23
   ATP + NAD ⇌ NADP + ADP + H+  (cytosol)
   Genes: actn:L083_6440 or pye:A6J80_15710

4. Maleamate Amidohydrolase (rxn02523_c), EC 3.5.1.107
   Maleate + NH3 ⇌ H2O + Maleamate  (cytosol)
   Genes: pye:A6J80_03050 or pye:A6J80_00025 or merd:EB233_27025

5. N-Formylmaleamic Acid Amidohydrolase (rxn12748_c), EC 3.5.1.106
   N-Formyl maleamic acid + H2O ⇌ Maleamate + Formate + H+  (cytosol)
   Genes: aja:AJAP_15800 or pye:A6J80_00015

6. NAD diphosphatase (rxn38181_c), EC 3.6.1.22, 3.6.1.9
   H2O + NAD → AMP + 2 H+ + Nicotinamide ribonucleotide  (cytosol)
   Genes: pmut:DPM13_16555

7. Nicotinamide ribonucleotide phosphohydrolase (rxn30860_c), EC 3.1.3.5
   Nicotinamide ribonucleotide + H2O ⇌ N-Ribosylnicotinamide + Phosphate  (cytosol)
   Genes: pye:A6J80_10260 or csh:Closa_3590 or pmut:DPM13_02870

8. N-ribosylnicotinamide ribohydrolase (rxn15165_c), EC 3.2.2.-, 3.2.2.1
   H2O + N-Ribosylnicotinamide → Nicotinamide + beta-D-Ribofuranose + H+  (cytosol)
   Genes: pmut:DPM13_17595

9. Nicotinamidase (rxn38280_c), EC 3.5.1.19, 3.5.1.4
   H2O + Nicotinamide ⇌ NH3 + Niacin  (cytosol)
   Genes: pye:A6J80_07580

10. nicotinate:cytochrome 6-oxidoreductase (hydroxylating) (rxn16315_c), EC 1.17.2.1
   2 Ferricytochrome + H2O + Niacin ⇌ 2 Ferrocytochrome + 6-Hydroxynicotinate + 2 H+  (cytosol)
   Genes: ote:Oter_3127 or sus:Acid_4799

11. Nicotinate Phosphoribosyltransferase (rxn31946_c), EC 2.4.2.11
   PPi + Nicotinate ribonucleotide ⇌ PRPP + Niacin  (cytosol)
   Genes: pye:A6J80_07575

12. Nicotinate D-ribonucleoside:orthophosphate ribosyltransferase (rxn01647_c), EC 2.4.2.1
   Nicotinate D-ribonucleoside + Phosphate ⇌ H+ + Niacin + Ribose 1-phosphate  (cytosol)
   Genes: pmut:DPM13_11550

13. N-Ribosylnicotinamide:orthophosphate ribosyltransferase (rxn01646_c), EC 2.4.2.1
   Phosphate + N-Ribosylnicotinamide ⇌ H+ + Nicotinamide + Ribose 1-phosphate  (cytosol)
   Genes: pmut:DPM13_11550

14. Nicotinamide-D-ribonucleotide amidohydrolase (rxn01669_c), EC 3.5.1.42
   H2O + Nicotinamide ribonucleotide ⇌ NH3 + Nicotinate ribonucleotide  (cytosol)
   Genes: pye:A6J80_02635 or sazo:D1868_04990

15. Nicotinate D-ribonucleotide phosphohydrolase (rxn02400_c), EC 3.1.3.5
   H2O + Nicotinate ribonucleotide → Nicotinate D-ribonucleoside + Phosphate  (cytosol)
   Genes: pye:A6J80_10260 or csh:Closa_3590 or pmut:DPM13_02870

16. Atp:Nicotinamide-Nucleotide Adenylyltransferase, Nucleus (rxn35310_c), EC 2.7.7.1, 2.7.7.18
   ATP + Nicotinate ribonucleotide → Deamido-NAD + PPi  (cytosol)
   Genes: pye:A6J80_20125 or gdj:Gdia_1083

17. Deamino-NAD+ nucleotidohydrolase (rxn02154_c), EC 3.6.1.22, 3.6.1.9
   H2O + Deamido-NAD ⇌ AMP + 2 H+ + Nicotinate ribonucleotide  (cytosol)
   Genes: pmut:DPM13_16555

18. Nad(+) Synthetase (rxn32216_c), EC 6.3.1.5, 6.3.5.1
   ATP + NH3 + Deamido-NAD → NAD + PPi + AMP + 2 H+  (cytosol)
   Genes: bvc:CEP68_09160 or pmut:DPM13_07245 or pye:A6J80_07565

19. Atp:Nicotinamide-Nucleotide Adenylyltransferase, Nucleus (rxn35311_c), EC 2.7.7.1, 2.7.7.18
   ATP + Nicotinamide ribonucleotide ⇌ NAD + PPi  (cytosol)
   Genes: pye:A6J80_20125 or gdj:Gdia_1083

20. L-Aspartate Oxidase (rxn20003_c), EC 1.4.3.16
   O2 + L-Aspartate → H2O2 + Iminoaspartate  (cytosol)
   Genes: pye:A6J80_21935

21. Quinolinate Synthase (rxn20661_c), EC 2.5.1.72
   Glycerone-phosphate + Iminoaspartate → Phosphate + Quinolinate + 2 H2O + H+  (cytosol)
   Genes: saga:M5M_19155 or pye:A6J80_21940

22. 2,5-Dihydroxypyridine:Oxygen 5,6-Oxidoreductase (rxn12749_c), EC 1.13.11.9
   2,5-Dihydroxypyridine + O2 → H+ + N-Formyl maleamic acid  (cytosol)
   Genes: pye:A6J80_00020

Genes: saga:M5M_19155, pye:A6J80_21940, pye:A6J80_10260, csh:Closa_3590, pmut:DPM13_02870, paut:Pdca_36590, pye:A6J80_03875, pye:A6J80_03870, pye:A6J80_02635, sazo:D1868_04990, pmut:DPM13_17595, pye:A6J80_20125, gdj:Gdia_1083, actn:L083_6440, pye:A6J80_15710, aja:AJAP_15800, pye:A6J80_00015, pye:A6J80_03050, pye:A6J80_00025, merd:EB233_27025, pmut:DPM13_16555, pye:A6J80_21935, bvc:CEP68_09160, pmut:DPM13_07245, pye:A6J80_07565, ote:Oter_3127, sus:Acid_4799, pye:A6J80_07575, pye:A6J80_07580, pye:A6J80_00020, pmut:DPM13_11550